# ABC transporters - Wolbachia endosymbiont of Delia radicum
KEGG pathway wej02010
Organism: Wolbachia endosymbiont of Delia radicum (Prokaryotes > Bacteria > Alphaproteobacteria > Wolbachia)
The steps and any description are KEGG's general ones. This genome's genes are matched to them by orthology.
Class: Environmental Information Processing > Membrane transport

## Interactions and regulation (reference wiring, genes placed by orthology)
  Orthophosphate is linked to the complex of pstB + pstA + pstC + L2227_01550 [pstS] (relation type not given).
  Fe3+ is linked to the complex of L2227_03520 [afuC] + L2227_05005 [afuB] + L2227_05125 [afuA] (relation type not given).
  Lipoprotein is linked to the complex of L2227_03235 [lolD] + L2227_04600 [lolC_E_F] (relation type not given).
  Heme is linked to the complex of ccmA + L2227_02440 [ccmB] + ccmC (relation type not given).
  Phospholipid is linked to the complex of L2227_05580 [mlaF] + L2227_05585 [mlaE] + L2227_00645 [mlaC]/L2227_05290 [mlaC] + mlaD (relation type not given).
  Zinc cation is linked to the complex of L2227_06185 [znuC] + L2227_01800 [znuB] + L2227_06180 [znuA] (relation type not given).
  Biotin is linked to L2227_05985 [bioY] (relation type not given).
  Biotin is linked to L2227_05985 [bioY] (relation type not given).

## Genes
  L2227_05125: Fe(3+) ABC transporter substrate-binding protein [K02012]
  L2227_05005: iron ABC transporter permease [K02011]
  L2227_03520: ABC transporter ATP-binding protein [K02010; EC 7.2.2.7]
  L2227_00645: ABC transporter substrate-binding protein [K07323]
  L2227_05290: ABC transporter substrate-binding protein [K07323]
  mlaD (L2227_03330): outer membrane lipid asymmetry maintenance protein MlaD [K02067]
  L2227_05585: ABC transporter permease [K02066]
  L2227_05580: ATP-binding cassette domain-containing protein [K02065]
  L2227_01550: substrate-binding domain-containing protein [K02040]
  pstC (L2227_07230): phosphate ABC transporter permease subunit PstC [K02037]
  pstA (L2227_05435): phosphate ABC transporter permease PstA [K02038]
  pstB (L2227_01775): phosphate ABC transporter ATP-binding protein PstB [K02036; EC 7.3.2.1]
  L2227_06180: zinc ABC transporter substrate-binding protein [K09815]
  L2227_01800: metal ABC transporter permease [K09816]
  L2227_06185: metal ABC transporter ATP-binding protein [K09817; EC 7.2.2.20]
  L2227_05985: biotin transporter BioY [K03523]
  L2227_04600: lipoprotein-releasing ABC transporter permease subunit [K09808]
  L2227_03235: ABC transporter ATP-binding protein [K09810; EC 7.6.2.-]
  ccmC (L2227_01610): heme ABC transporter permease CcmC [K02195]
  L2227_02440: heme exporter protein CcmB [K02194]
  ccmA (L2227_00835): heme ABC exporter ATP-binding protein CcmA [K02193; EC 7.6.2.5]
  L2227_07475: type I secretion system permease/ATPase [K12536]
